Paenibacillus_graminis_C4D1M (opencobra/cobratoolbox): Heme synthesis
Organism: Paenibacillus graminis
9 reactions and 10 genes.

reaction | equation | compartment | EC | gene rule | PMID
FCLTc: Ferrochelatase, Cytosol | Fe2+ + Protoporphyrin -> 2 H+ + Protoheme | cytosol | - | g.1267.peg.801 | -
HEMEOS: Heme O synthase | Farnesyl diphosphate + H2O + Protoheme -> Heme O + Diphosphate | cytosol | 2.5.1.- | g.1267.peg.369 | -
G1SAT: glutamate-1-semialdehyde aminotransferase | L-Glutamate 1-semialdehyde <-> 5-Amino-4-oxopentanoate | cytosol | 5.4.3.8 | g.1267.peg.3199 or g.1267.peg.2701 | -
PPBNGS: Porphobilinogen Synthase | 2 5-Amino-4-oxopentanoate -> 2 H2O + H+ + Porphobilinogen | cytosol | 4.2.1.24 | g.1267.peg.5094 | -
HMBS: Hydroxymethylbilane Synthase | H2O + 4 Porphobilinogen -> Hydroxymethylbilane + 4 Ammonium | cytosol | 2.5.1.61, 4.3.1.8 | g.1267.peg.1613 | -
UPP3S: Uroporphyrinogen-Iii Synthase | Hydroxymethylbilane -> H2O + Uroporphyrinogen III | cytosol | 4.2.1.75 | g.1267.peg.1731 or g.1267.peg.6357 | -
UPPDC1: Uroporphyrinogen Decarboxylase (Uroporphyrinogen Iii) | 4 H+ + Uroporphyrinogen III -> 4 CO2 + Coproporphyrinogen III | cytosol | 4.1.1.37 | g.1267.peg.3318 | -
CPPPGO: Coproporphyrinogen Oxidase (O2 Required) | Coproporphyrinogen III + 2 H+ + O2 -> 2 CO2 + 2 H2O + Protoporphyrinogen IX | cytosol | 1.3.3.3 | g.1267.peg.412 | -
UPPDC2b: uroporphyrinogen decarboxylase (uroporphyrinogen I) | UroporphyrinogenI + 4 H+ -> 4 CO2 + Coproporphyrinogen I | cytosol | - | g.1267.peg.3318 | -

Genes: g.1267.peg.412, g.1267.peg.801, g.1267.peg.3199, g.1267.peg.2701, g.1267.peg.369, g.1267.peg.1613, g.1267.peg.5094, g.1267.peg.1731, g.1267.peg.6357, g.1267.peg.3318